Pathway: Nucleotide metabolism - Streptomyces carpaticus SCPM-O-B-9993
KEGG pathway scaf01232
Organism: Streptomyces carpaticus SCPM-O-B-9993 (Prokaryotes > Bacteria > Actinomycetota > Kitasatosporales)
Projected from a reference pathway through KEGG orthologs, so not all of it need apply to this organism.
Only part of this genome's gene assignments is listed here.
Class: Pathway map

[Reactions]
  dUMP => dTMP. 5,10-Methylenetetrahydrofolate + dUMP + NADPH + H+ <=> Tetrahydrofolate + dTMP + NADP+ (R06613, EC 2.1.1.148). Catalysed by thymidylate synthase (FAD): thyX (N0X72_23145).
  dTMP => dTDP. ATP + dTMP <=> ADP + dTDP (R02094, EC 2.7.4.9). Catalysed by dTMP kinase: tmk (N0X72_13425).
  N6-(1,2-Dicarboxyethyl)-AMP => AMP. N6-(1,2-Dicarboxyethyl)-AMP <=> Fumarate + AMP (R01083, EC 4.3.2.2). Catalysed by adenylosuccinate lyase: purB (N0X72_02330).
  Xanthosine 5'-phosphate => GMP. ATP + Xanthosine 5'-phosphate + Ammonia <=> AMP + Diphosphate + GMP (R01230, EC 6.3.5.2). Catalysed by GMP synthase (glutamine-hydrolysing): guaA (N0X72_17890).
  Xanthosine 5'-phosphate => GMP. ATP + Xanthosine 5'-phosphate + L-Glutamine + H2O <=> AMP + Diphosphate + GMP + L-Glutamate (R01231, EC 6.3.5.2). Catalysed by GMP synthase (glutamine-hydrolysing): guaA.
  Hypoxanthine => IMP. IMP + Diphosphate <=> Hypoxanthine + 5-Phospho-alpha-D-ribose 1-diphosphate (R01132, EC 2.4.2.8). Catalysed by hypoxanthine phosphoribosyltransferase: hpt (N0X72_13005).
  Guanine => GMP. GMP + Diphosphate <=> Guanine + 5-Phospho-alpha-D-ribose 1-diphosphate (R01229, EC 2.4.2.8). Catalysed by hypoxanthine phosphoribosyltransferase: hpt.
  Uracil => UMP. UMP + Diphosphate <=> Uracil + 5-Phospho-alpha-D-ribose 1-diphosphate (R00966, EC 2.4.2.9). Catalysed by pyrimidine operon attenuation protein / uracil phosphoribosyltransferase: pyrR (N0X72_02890).
  dUMP => dUDP. ATP + dUMP <=> ADP + dUDP (R02098, EC 2.7.4.9). Catalysed by dTMP kinase: tmk.
  dCTP => dUTP. dCTP + H2O <=> dUTP + Ammonia (R02325, EC 3.5.4.13). Catalysed by dCTP deaminase: dcd (N0X72_15545).
  Xanthine => Xanthosine 5'-phosphate. Xanthosine 5'-phosphate + Diphosphate <=> Xanthine + 5-Phospho-alpha-D-ribose 1-diphosphate (R02142, EC 2.4.2.8). Catalysed by hypoxanthine phosphoribosyltransferase: hpt.
